A KEGG organism pathway
Organism: Propithecus coquereli (Coquerel's sifaka) (Eukaryotes > Animals > Mammals > Primates) (part 6 of 13)
The steps and any description are KEGG's general ones. This genome's genes are matched to them by orthology.

[Reaction sequence 97 (genes listed for only part of it)]
2. 2-Phosphoglycolate <=> Glycolate. 2-Phosphoglycolate + H2O <=> Glycolate + Orthophosphate (R01334, EC 3.1.3.18). Catalysed by phosphoglycolate phosphatase: PGP (105813067).
3. Glycolate + Oxygen <=> Glyoxylate + Hydrogen peroxide (R00475, EC 1.1.3.15). Catalysed by (S)-2-hydroxy-acid oxidase: HAO1 (105806168), HAO2 (105809634).
4. Hydrogen peroxide => Oxygen. 2 Hydrogen peroxide <=> Oxygen + 2 H2O (R00009, EC 1.11.1.6). Catalysed by catalase: CAT (105814601).
5. From the product of step 3: Glyoxylate + L-Glutamate <=> 2-Oxoglutarate + Glycine. Glycine + 2-Oxoglutarate <=> Glyoxylate + L-Glutamate (R00372, EC 2.6.1.44). Catalysed by alanine-glyoxylate transaminase / (R)-3-amino-2-methylpropionate-pyruvate transaminase: AGXT2 (105807191); alanine-glyoxylate transaminase / serine-glyoxylate transaminase / serine-pyruvate transaminase: AGXT (105824830).
Alternative to step 5: Glyoxylate <=> Glycine. L-Alanine + Glyoxylate <=> Pyruvate + Glycine (R00369, EC 2.6.1.44). Catalysed by alanine-glyoxylate transaminase / (R)-3-amino-2-methylpropionate-pyruvate transaminase: AGXT2; alanine-glyoxylate transaminase / serine-glyoxylate transaminase / serine-pyruvate transaminase: AGXT.
6. Glycine <=> L-Serine. Reaction R00945 (SHMT2, SHMT1), as in step 1 of reaction sequence 38.
7. L-Serine + Glyoxylate <=> Hydroxypyruvate + Glycine (R00588, EC 2.6.1.45). Catalysed by alanine-glyoxylate transaminase / serine-glyoxylate transaminase / serine-pyruvate transaminase: AGXT.
8. Hydroxypyruvate <=> D-Glycerate. D-Glycerate + NAD+ <=> Hydroxypyruvate + NADH + H+ (R01388, EC 1.1.1.81). Catalysed by glyoxylate/hydroxypyruvate reductase: GRHPR (105820234). Alternatively: D-Glycerate + NADP+ <=> Hydroxypyruvate + NADPH + H+ (R01392, EC 1.1.1.79, 1.1.1.81). Catalysed by glyoxylate/hydroxypyruvate reductase: GRHPR.
9. D-Glycerate <=> 3-Phospho-D-glycerate. Reaction R01514. No gene is listed for this step.
10. From the product of step 7: Glycine <=> Ammonia. Reaction R01221 (GLDC, DLD, AMT, 105812774, GCSH, 105815865), as in step 4 of reaction sequence 55.

[Reaction sequence 98 (genes listed for only part of it)]
1. GTP <=> Formamidopyrimidine nucleoside triphosphate. Reaction R00428 (GCH1), as in step 1 of reaction sequence 31.
2. Formamidopyrimidine nucleoside triphosphate <=> 2,5-Diaminopyrimidine nucleoside triphosphate. Reaction R05046 (GCH1), as in step 2 of reaction sequence 31.
3. 2,5-Diaminopyrimidine nucleoside triphosphate <=> 2,5-Diamino-6-(5'-triphosphoryl-3',4'-trihydroxy-2'-oxopentyl)-amino-4-oxopyrimidine. Reaction R05048 (GCH1), as in step 3 of reaction sequence 31.
4. 2,5-Diamino-6-(5'-triphosphoryl-3',4'-trihydroxy-2'-oxopentyl)-amino-4-oxopyrimidine <=> 7,8-Dihydroneopterin 3'-triphosphate. Reaction R04639 (GCH1), as in step 4 of reaction sequence 31.
5. 7,8-Dihydroneopterin 3'-triphosphate <=> Dihydroneopterin phosphate. Reaction R04638. No gene is listed for this step.
6. Dihydroneopterin phosphate <=> 7,8-Dihydroneopterin. Reaction R04621. No gene is listed for this step.
Alternative to steps 5-6: 7,8-Dihydroneopterin 3'-triphosphate <=> 7,8-Dihydroneopterin. 7,8-Dihydroneopterin 3'-triphosphate + 3 H2O <=> 7,8-Dihydroneopterin + 3 Orthophosphate (R04620, EC 3.1.3.1). Catalysed by alkaline phosphatase: ALPL (105815701), ALPI (105822351).
7. 7,8-Dihydroneopterin <=> 6-(Hydroxymethyl)-7,8-dihydropterin. Reaction R03504. No gene is listed for this step.
8. 6-(Hydroxymethyl)-7,8-dihydropterin <=> 6-Hydroxymethyl-7,8-dihydropterin diphosphate. Reaction R03503. No gene is listed for this step.
9. From the product of step 7: 6-(Hydroxymethyl)-7,8-dihydropterin <=> Dihydropteroate. Reaction R03066. No gene is listed for this step.
10. From the product of step 8: 6-Hydroxymethyl-7,8-dihydropterin diphosphate <=> Dihydropteroate. Reaction R03067. No gene is listed for this step.
11. Dihydropteroate <=> Dihydrofolate. ATP + Dihydropteroate + L-Glutamate <=> ADP + Orthophosphate + Dihydrofolate (R02237, EC 6.3.2.17). Catalysed by folylpolyglutamate synthase: FPGS (105806570).
12. Dihydrofolate <=> Tetrahydrofolate. Tetrahydrofolate + NAD+ <=> Dihydrofolate + NADH + H+ (R00936, EC 1.5.1.3). Catalysed by dihydrofolate reductase: 105808953, DHFR (105826619). Alternatively: Tetrahydrofolate + NADP+ <=> Dihydrofolate + NADPH + H+ (R00939, EC 1.5.1.3). Catalysed by dihydrofolate reductase: 105808953, DHFR.

[Reaction sequence 99 (genes listed for only part of it)]
1. L-Methionine <=> S-Adenosyl-L-methionine. Reaction R00177 (MAT2B, MAT2A, MAT1A), as in step 1 of reaction sequence 48.
2. S-Adenosyl-L-methionine <=> S-Adenosylmethioninamine. S-Adenosyl-L-methionine + H+ <=> S-Adenosylmethioninamine + CO2 (R00178, EC 4.1.1.50). Catalysed by S-adenosylmethionine decarboxylase: AMD1 (105815919).
3. S-Adenosylmethioninamine <=> 5'-Methylthioadenosine. S-Adenosylmethioninamine + Putrescine <=> 5'-Methylthioadenosine + Spermidine (R01920, EC 2.5.1.16). Catalysed by spermidine synthase: SRM (105824942).
4. 5'-Methylthioadenosine <=> 5-Methylthio-D-ribose. Reaction R01401. No gene is listed for this step.
5. 5-Methylthio-D-ribose <=> S-Methyl-5-thio-D-ribose 1-phosphate. Reaction R04143. No gene is listed for this step.
Alternative to steps 4-5: 5'-Methylthioadenosine <=> S-Methyl-5-thio-D-ribose 1-phosphate. 5'-Methylthioadenosine + Orthophosphate <=> Adenine + S-Methyl-5-thio-D-ribose 1-phosphate (R01402, EC 2.4.2.28). Catalysed by 5'-methylthioadenosine phosphorylase: MTAP (105827024); purine-nucleoside/S-methyl-5'-thioadenosine phosphorylase / adenosine deaminase: LACC1.
6. S-Methyl-5-thio-D-ribose 1-phosphate <=> S-Methyl-5-thio-D-ribulose 1-phosphate. Reaction R04420. No gene is listed for this step.
7. S-Methyl-5-thio-D-ribulose 1-phosphate <=> 2,3-Diketo-5-methylthiopentyl-1-phosphate. S-Methyl-5-thio-D-ribulose 1-phosphate <=> 2,3-Diketo-5-methylthiopentyl-1-phosphate + H2O (R07392, EC 4.2.1.109). Catalysed by methylthioribulose-1-phosphate dehydratase: APIP (105814555).
8. 2,3-Diketo-5-methylthiopentyl-1-phosphate <=> 2-Hydroxy-3-keto-5-methylthiopentenyl-1-phosphate. Reaction R07393. No gene is listed for this step.
9. 2-Hydroxy-3-keto-5-methylthiopentenyl-1-phosphate <=> 1,2-Dihydroxy-5-(methylthio)pent-1-en-3-one. Reaction R07394. No gene is listed for this step.
Alternative to steps 8-9: 2,3-Diketo-5-methylthiopentyl-1-phosphate <=> 1,2-Dihydroxy-5-(methylthio)pent-1-en-3-one. 2,3-Diketo-5-methylthiopentyl-1-phosphate + H2O <=> 1,2-Dihydroxy-5-(methylthio)pent-1-en-3-one + Orthophosphate (R07395, EC 3.1.3.77). Catalysed by enolase-phosphatase E1: ENOPH1 (105812690).
10. 1,2-Dihydroxy-5-(methylthio)pent-1-en-3-one <=> 4-Methylthio-2-oxobutanoic acid. 1,2-Dihydroxy-5-(methylthio)pent-1-en-3-one + Oxygen <=> 4-Methylthio-2-oxobutanoic acid + Formate (R07364, EC 1.13.11.54). Catalysed by 1,2-dihydroxy-3-keto-5-methylthiopentene dioxygenase: ADI1 (105820470).
11. 4-Methylthio-2-oxobutanoic acid <=> L-Methionine. 4-Methylthio-2-oxobutanoic acid + L-Glutamate <=> L-Methionine + 2-Oxoglutarate (R07396, EC 2.6.1.5). Catalysed by tyrosine aminotransferase: TAT.

[Reaction sequence 100 (genes listed for only part of it)]
1. 1-Phosphatidyl-D-myo-inositol <=> (GlcNAc)1 (Ino-P)1. UDP-N-acetyl-D-glucosamine + 1-Phosphatidyl-D-myo-inositol <=> UDP + G00143 (R05916, EC 2.4.1.198). Catalysed by phosphatidylinositol N-acetylglucosaminyltransferase subunit A: PIGA (105805759); phosphatidylinositol N-acetylglucosaminyltransferase subunit H: PIGH (105819771); phosphatidylinositol N-acetylglucosaminyltransferase subunit C: PIGC (105821144); phosphatidylinositol N-acetylglucosaminyltransferase subunit Q: PIGQ (105822615); phosphatidylinositol N-acetylglucosaminyltransferase subunit P: PIGP (105806887); dolichol phosphate-mannose biosynthesis regulatory protein: DPM2 (105806538); phosphatidylinositol N-acetylglucosaminyltransferase subunit Y: PIGY (105812716), 105814412.
2. (GlcNAc)1 (Ino-P)1 <=> (GlcN)1 (Ino-P)1. Reaction R05917. No gene is listed for this step.
3. (GlcN)1 (Ino-P)1 <=> (GlcN)1 (Ino(acyl)-P)1. G00144 + Palmitoyl-CoA <=> G00145 + CoA (R05918, EC 2.3.-.-). Catalysed by glucosaminylphosphatidylinositol acyltransferase: PIGW (105813875).
4. (GlcN)1 (Ino(acyl)-P)1 <=> (GlcN)1 (Ino(acyl)-P)1 (Man)1. Dolichyl phosphate D-mannose + G00145 <=> Dolichyl phosphate + G00146 (R05919, EC 2.4.1.-). Catalysed by GPI mannosyltransferase 1 subunit M: PIGM (105824434); GPI mannosyltransferase 1 subunit X: PIGX (105806591).
5. (GlcN)1 (Ino(acyl)-P)1 (Man)1 <=> (GlcN)1 (Ino(acyl)-P)1 (Man)2. G00146 + Dolichyl phosphate D-mannose <=> G13128 + Dolichyl phosphate (R12350, EC 2.4.1.-). Catalysed by GPI mannosyltransferase 2: PIGV (105811729).
6. (GlcN)1 (Ino(acyl)-P)1 (Man)2 <=> (GlcN)1 (Ino(acyl)-P)1 (Man)2 (EtN)1 (P)1. Reaction R12351. No gene is listed for this step.
7. (GlcN)1 (Ino(acyl)-P)1 (Man)2 (EtN)1 (P)1 <=> (GlcN)1 (Ino(acyl)-P)1 (Man)3 (EtN)1 (P)1. Dolichyl phosphate D-mannose + G00148 <=> Dolichyl phosphate + G00149 (R05922, EC 2.4.1.-). Catalysed by GPI mannosyltransferase 3: PIGB (105821333).
8. (GlcN)1 (Ino(acyl)-P)1 (Man)3 (EtN)1 (P)1 <=> (GlcN)1 (Ino(acyl)-P)1 (Man)3 (EtN)2 (P)2. Phosphatidylethanolamine + G00149 <=> 1,2-Diacyl-sn-glycerol + G13044 (R08107, EC 2.7.-.-). Catalysed by GPI ethanolamine phosphate transferase 2/3 subunit F: PIGF (105817999); GPI ethanolamine phosphate transferase 3 subunit O: PIGO (105819958).
9. (GlcN)1 (Ino(acyl)-P)1 (Man)3 (EtN)2 (P)2 <=> (GlcN)1 (Ino(acyl)-P)1 (Man)3 (EtN)3 (P)3. Phosphatidylethanolamine + G13044 <=> 1,2-Diacyl-sn-glycerol + G13152 (R12702, EC 2.7.-.-). Catalysed by GPI ethanolamine phosphate transferase 2/3 subunit F: PIGF; ethanolamine phosphate transferase 2 subunit G: PIGG (105820292).

[Reaction sequence 101]
1. L-Glutamine <=> Carbamoyl phosphate. 2 ATP + L-Glutamine + HCO3- + H2O <=> 2 ADP + Orthophosphate + L-Glutamate + Carbamoyl phosphate (R00575, EC 6.3.5.5). Catalysed by carbamoyl-phosphate synthase / aspartate carbamoyltransferase / dihydroorotase: CAD (105816938).
2. Carbamoyl phosphate <=> N-Carbamoyl-L-aspartate. Carbamoyl phosphate + L-Aspartate <=> Orthophosphate + N-Carbamoyl-L-aspartate (R01397, EC 2.1.3.2). Catalysed by carbamoyl-phosphate synthase / aspartate carbamoyltransferase / dihydroorotase: CAD.
3. N-Carbamoyl-L-aspartate <=> (S)-Dihydroorotate. (S)-Dihydroorotate + H2O <=> N-Carbamoyl-L-aspartate (R01993, EC 3.5.2.3). Catalysed by carbamoyl-phosphate synthase / aspartate carbamoyltransferase / dihydroorotase: CAD.
4. (S)-Dihydroorotate <=> Orotate. (S)-Dihydroorotate + Quinone <=> Orotate + Hydroquinone (R01868, EC 1.3.5.2). Catalysed by dihydroorotate dehydrogenase: DHODH (105823320).
5. Orotate + 5-Phospho-alpha-D-ribose 1-diphosphate <=> Orotidine 5'-phosphate. Orotidine 5'-phosphate + Diphosphate <=> Orotate + 5-Phospho-alpha-D-ribose 1-diphosphate (R01870, EC 2.4.2.10). Catalysed by uridine monophosphate synthetase: UMPS (105808253).
6. Orotidine 5'-phosphate <=> UMP. Orotidine 5'-phosphate <=> UMP + CO2 (R00965, EC 4.1.1.23). Catalysed by uridine monophosphate synthetase: UMPS.

[Reaction sequence 102 (genes listed for only part of it)]
1. Propanoyl-CoA <=> Propenoyl-CoA. Electron-transferring flavoprotein + Propanoyl-CoA <=> Reduced electron-transferring flavoprotein + Propenoyl-CoA (R04432, EC 1.3.8.1). Catalysed by butyryl-CoA dehydrogenase: ACADS. Alternatively: Propanoyl-CoA + Oxygen <=> Propenoyl-CoA + Hydrogen peroxide (R12356, EC 1.3.3.6). Catalysed by acyl-CoA oxidase: ACOX3, ACOX1.
2. Propenoyl-CoA <=> 3-Hydroxypropionyl-CoA. 3-Hydroxypropionyl-CoA <=> Propenoyl-CoA + H2O (R03045, EC 4.2.1.17). Catalysed by enoyl-CoA hydratase: ECHS1; enoyl-CoA hydratase / 3-hydroxyacyl-CoA dehydrogenase / 3,2-trans-enoyl-CoA isomerase: EHHADH; enoyl-CoA hydratase / long-chain 3-hydroxyacyl-CoA dehydrogenase: HADHA.
3. 3-Hydroxypropionyl-CoA <=> 3-Hydroxypropanoate. 3-Hydroxypropanoate + CoA <=> 3-Hydroxypropionyl-CoA + H2O (R03158, EC 3.1.2.4). Catalysed by 3-hydroxyisobutyryl-CoA hydrolase: HIBCH (105813275), 105819134.
4. 3-Hydroxypropanoate <=> 3-Oxopropanoate. Reaction R01608. No gene is listed for this step.
5. 3-Oxopropanoate <=> Acetyl-CoA. 3-Oxopropanoate + CoA + NAD+ <=> Acetyl-CoA + CO2 + NADH + H+ (R00705, EC 1.2.1.18, 1.2.1.27). Catalysed by malonate-semialdehyde dehydrogenase (acetylating) / methylmalonate-semialdehyde dehydrogenase: ALDH6A1 (105819880). Alternatively: 3-Oxopropanoate + CoA + NADP+ <=> Acetyl-CoA + CO2 + NADPH + H+ (R00706, EC 1.2.1.18). Catalysed by malonate-semialdehyde dehydrogenase (acetylating) / methylmalonate-semialdehyde dehydrogenase: ALDH6A1.

[Reaction sequence 103 (genes listed for only part of it)]
1. Xanthine <=> Urate. Reaction R02103 (XDH), as in step 7 of reaction sequence 14. Alternatively: Reaction R02107 (XDH), as in step 7 of reaction sequence 14.
2. Urate <=> 5-Hydroxyisourate. Urate + Oxygen + H2O <=> 5-Hydroxyisourate + Hydrogen peroxide (R02106, EC 1.7.3.3). Catalysed by urate oxidase: 105823900.
3. 5-Hydroxyisourate <=> 5-Hydroxy-2-oxo-4-ureido-2,5-dihydro-1H-imidazole-5-carboxylate. 5-Hydroxyisourate + H2O <=> 5-Hydroxy-2-oxo-4-ureido-2,5-dihydro-1H-imidazole-5-carboxylate (R06601, EC 3.5.2.17). Catalysed by 5-hydroxyisourate hydrolase: 105820649.
4. 5-Hydroxy-2-oxo-4-ureido-2,5-dihydro-1H-imidazole-5-carboxylate <=> (S)-Allantoin. 5-Hydroxy-2-oxo-4-ureido-2,5-dihydro-1H-imidazole-5-carboxylate <=> (S)-Allantoin + CO2 (R06604, EC 4.1.1.97). Catalysed by 2-oxo-4-hydroxy-4-carboxy-5-ureidoimidazoline decarboxylase: URAD (105814788).
5. (S)-Allantoin <=> Allantoate. Reaction R02425. No gene is listed for this step.
6. Allantoate <=> Urea. Allantoate + H2O <=> (S)-Ureidoglycolate + Urea (R02422, EC 3.5.3.4). Catalysed by allantoicase: ALLC (105820463).

[Reaction sequence 104 (genes listed for only part of it)]
1. L-Glutamyl-tRNA(Glu) <=> (S)-4-Amino-5-oxopentanoate. Reaction R04109. No gene is listed for this step.
2. (S)-4-Amino-5-oxopentanoate <=> 5-Aminolevulinate. Reaction R02272. No gene is listed for this step.
3. 5-Aminolevulinate <=> Porphobilinogen. Reaction R00036 (ALAD), as in step 2 of reaction sequence 19.
4. Porphobilinogen <=> Hydroxymethylbilane. Reaction R00084 (HMBS), as in step 3 of reaction sequence 19.
5. Hydroxymethylbilane <=> Uroporphyrinogen III. Reaction R03165 (UROS), as in step 4 of reaction sequence 19.
6. Uroporphyrinogen III <=> Coproporphyrinogen III. Reaction R03197 (UROD), as in step 5 of reaction sequence 19.
7. Coproporphyrinogen III <=> Coproporphyrin III. Coproporphyrinogen III + 3 Oxygen <=> Coproporphyrin III + 3 Hydrogen peroxide (R04178, EC 1.3.3.15). Catalysed by protoporphyrinogen/coproporphyrinogen III oxidase: PPOX.
8. Coproporphyrin III <=> Fe-coproporphyrin III. Fe-coproporphyrin III + 2 H+ <=> Coproporphyrin III + Fe2+ (R11329, EC 4.99.1.9). Catalysed by protoporphyrin/coproporphyrin ferrochelatase: FECH.
9. Fe-coproporphyrin III <=> Heme. Reaction R11522. No gene is listed for this step.

[Reaction sequence 105]
1. Progesterone <=> 17alpha-Hydroxyprogesterone. Progesterone + [Reduced NADPH---hemoprotein reductase] + Oxygen <=> 17alpha-Hydroxyprogesterone + [Oxidized NADPH---hemoprotein reductase] + H2O (R02211, EC 1.14.14.19). Catalysed by steroid 17alpha-monooxygenase / 17alpha-hydroxyprogesterone deacetylase: CYP17A1.
2. 17alpha-Hydroxyprogesterone <=> 11-Deoxycortisol. 17alpha-Hydroxyprogesterone + [Reduced NADPH---hemoprotein reductase] + Oxygen <=> 11-Deoxycortisol + [Oxidized NADPH---hemoprotein reductase] + H2O (R03326, EC 1.14.14.16). Catalysed by steroid 21-monooxygenase: CYP21A2.
3. 11-Deoxycortisol <=> Cortisol. 11-Deoxycortisol + 2 Reduced ferredoxin + Oxygen + 2 H+ <=> Cortisol + 2 Oxidized ferredoxin + H2O (R02843, EC 1.14.15.4). Catalysed by steroid 11beta-monooxygenase / corticosterone 18-monooxygenase: 105813307, CYP11B1.
4. Cortisol <=> Cortisone. Cortisol + NAD+ <=> Cortisone + NADH + H+ (R02834, EC 1.1.1.-). Catalysed by corticosteroid 11-beta-dehydrogenase isozyme 2: HSD11B2 (105823311). Alternatively: Cortisol + NADP+ <=> Cortisone + NADPH + H+ (R02836, EC 1.1.1.146). Catalysed by corticosteroid 11-beta-dehydrogenase isozyme 1: HSD11B1 (105805441), HSD11B1L (105811921).

[Reaction sequence 106 (genes listed for only part of it)]
1. L-Aspartate <=> Iminoaspartate. L-Aspartate + NAD+ <=> Iminoaspartate + NADH + H+ (R07410, EC 1.4.1.21). Catalysed by aspartate dehydrogenase: ASPDH (105809344). Alternatively: L-Aspartate + NADP+ <=> Iminoaspartate + NADPH + H+ (R07407, EC 1.4.1.21). Catalysed by aspartate dehydrogenase: ASPDH.
2. Iminoaspartate <=> Quinolinate. Reaction R04292. No gene is listed for this step.
3. Quinolinate <=> Nicotinate D-ribonucleotide. Reaction R03348 (QPRT), as in step 7 of reaction sequence 21.
4. Nicotinate D-ribonucleotide <=> Deamino-NAD+. Reaction R03005 (NMNAT2, NMNAT1, NMNAT3), as in step 8 of reaction sequence 21.
5. Deamino-NAD+ <=> NAD+. Reaction R00257 (NADSYN1), as in step 9 of reaction sequence 21.

[Reaction sequence 107 (genes listed for only part of it)]
1. Uracil <=> 5,6-Dihydrouracil. Reaction R00978 or R00977. No gene is listed for this step.
2. 5,6-Dihydrouracil <=> 3-Ureidopropionate. 5,6-Dihydrouracil + H2O <=> 3-Ureidopropionate (R02269, EC 3.5.2.2). Catalysed by dihydropyrimidinase: DPYS (105811167).
3. 3-Ureidopropionate <=> beta-Alanine. 3-Ureidopropionate + H2O <=> beta-Alanine + CO2 + Ammonia (R00905, EC 3.5.1.6). Catalysed by beta-ureidopropionase: UPB1 (105823735).
4. New starting compound: Thymine <=> (R)-5,6-Dihydrothymine. Reaction R01415 or R11026. No gene is listed for this step.
5. (R)-5,6-Dihydrothymine <=> (R)-3-Ureidoisobutyrate. (R)-5,6-Dihydrothymine + H2O <=> (R)-3-Ureidoisobutyrate (R03055, EC 3.5.2.2). Catalysed by dihydropyrimidinase: DPYS.
6. (R)-3-Ureidoisobutyrate <=> (R)-3-Amino-2-methylpropanoate. (R)-3-Ureidoisobutyrate + H2O <=> (R)-3-Amino-2-methylpropanoate + CO2 + Ammonia (R04666, EC 3.5.1.6). Catalysed by beta-ureidopropionase: UPB1.

[Reaction sequence 108]
1. Octanoyl-[acp] <=> [Lipoyl-carrier protein E2]-N6-octanoyl-L-lysine. Octanoyl-[acp] + Lipoyl-carrier protein E2 <=> [Lipoyl-carrier protein E2]-N6-octanoyl-L-lysine + Acyl-carrier protein (R12427, EC 2.3.1.181). Catalysed by lipoyltransferase 1: LIPT1.
2. [Lipoyl-carrier protein E2]-N6-octanoyl-L-lysine <=> Enzyme N6-(dihydrolipoyl)lysine. [Lipoyl-carrier protein E2]-N6-octanoyl-L-lysine + [Fe-S] cluster scaffold protein carrying a [4Fe-4S]2+ cluster + 2 S-Adenosyl-L-methionine + 2 Reduced [2Fe-2S] ferredoxin + 8 H+ <=> Enzyme N6-(dihydrolipoyl)lysine + [Fe-S] cluster scaffold protein + 2 Hydrogen sulfide + 4 Fe2+ + 2 L-Methionine + 2 5'-Deoxyadenosine + 2 Oxidized [2Fe-2S] ferredoxin (R12423, EC 2.8.1.8). Catalysed by lipoyl synthase: LIAS.
3. From the substrate of step 1: Octanoyl-[acp] <=> [Glycine cleavage system H]-N6-octanoyl-L-lysine. Reaction R12428 (LIPT2), as in step 1 of reaction sequence 81.
4. [Glycine cleavage system H]-N6-octanoyl-L-lysine <=> Dihydrolipoylprotein. Reaction R12424 (LIAS), as in step 2 of reaction sequence 81.

[Reaction sequence 109 (genes listed for only part of it)]
1. Phosphatidate <=> CDP-diacylglycerol. CTP + Phosphatidate <=> Diphosphate + CDP-diacylglycerol (R01799, EC 2.7.7.41). Catalysed by phosphatidate cytidylyltransferase: CDS2 (105806198), CDS1 (105812665).
2. CDP-diacylglycerol <=> Phosphatidylserine. Reaction R01800. No gene is listed for this step.
3. Phosphatidylserine <=> Phosphatidylethanolamine. Phosphatidylserine <=> Phosphatidylethanolamine + CO2 (R02055, EC 4.1.1.65). Catalysed by phosphatidylserine decarboxylase: 105823287.

[Further reactions]
Obtusifoliol <=> 4alpha-Methyl-5alpha-ergosta-8,14,24(28)-trien-3beta-ol. Obtusifoliol + 3 [Reduced NADPH---hemoprotein reductase] + 3 Oxygen <=> 4alpha-Methyl-5alpha-ergosta-8,14,24(28)-trien-3beta-ol + Formate + 3 [Oxidized NADPH---hemoprotein reductase] + 4 H2O (R05731, EC 1.14.14.154). Catalysed by sterol 14alpha-demethylase: CYP51A1.
4alpha-Methyl-5alpha-ergosta-8,14,24(28)-trien-3beta-ol <=> 4alpha-Methylfecosterol. 4alpha-Methyl-5alpha-ergosta-8,14,24(28)-trien-3beta-ol + NADPH + H+ <=> 4alpha-Methylfecosterol + NADP+ (R07483, EC 1.3.1.70). Catalysed by Delta14-sterol reductase: TM7SF2.
4alpha-Methylfecosterol <=> 24-Methylenelophenol (R07484, EC 5.3.3.5). Catalysed by cholestenol Delta-isomerase: EBP.
Delta7-Avenasterol <=> 5-Dehydroavenasterol. Delta7-Avenasterol + 2 Ferrocytochrome b5 + Oxygen + 2 H+ <=> 5-Dehydroavenasterol + 2 Ferricytochrome b5 + 2 H2O (R07486, EC 1.14.19.20). Catalysed by Delta7-sterol 5-desaturase: SC5D.
5-Dehydroavenasterol <=> Isofucosterol (R07487, EC 1.3.1.21). Catalysed by 7-dehydrocholesterol reductase: DHCR7.
Isofucosterol <=> beta-Sitosterol. Isofucosterol + NADPH + H+ <=> beta-Sitosterol + NADP+ (R07488, EC 1.3.1.-). Catalysed by Delta24-sterol reductase: DHCR24.
Episterol <=> 5-Dehydroepisterol. Episterol + 2 Ferrocytochrome b5 + Oxygen + 2 H+ <=> 5-Dehydroepisterol + 2 Ferricytochrome b5 + 2 H2O (R07491, EC 1.14.19.20). Catalysed by Delta7-sterol 5-desaturase: SC5D.
5-Dehydroepisterol <=> 24-Methylenecholesterol (R07492, EC 1.3.1.21). Catalysed by 7-dehydrocholesterol reductase: DHCR7.
24-Methylenecholesterol <=> Campesterol. 24-Methylenecholesterol + NADPH + H+ <=> Campesterol + NADP+ (R07493, EC 1.3.1.-). Catalysed by Delta24-sterol reductase: DHCR24.
(3S)-Citramalyl-CoA <=> Acetyl-CoA + Pyruvate (R00237, EC 4.1.3.25). Catalysed by (S)-citramalyl-CoA lyase: CLYBL (105810435).
OPC8-CoA <=> trans-2-Enoyl-OPC8-CoA. OPC8-CoA + FAD <=> trans-2-Enoyl-OPC8-CoA + FADH2 (R07888, EC 1.3.3.6). Catalysed by acyl-CoA oxidase: ACOX3, ACOX1.
3-Oxo-OPC8-CoA <=> OPC6-CoA. OPC6-CoA + Acetyl-CoA <=> CoA + 3-Oxo-OPC8-CoA (R07891, EC 2.3.1.16). Catalysed by acetyl-CoA acyltransferase 1: ACAA1.
OPC6-CoA <=> trans-2-Enoyl-OPC6-CoA. OPC6-CoA + FAD <=> trans-2-Enoyl-OPC6-CoA + FADH2 (R07892, EC 1.3.3.6). Catalysed by acyl-CoA oxidase: ACOX3, ACOX1.
3-Oxo-OPC6-CoA <=> OPC4-CoA. OPC4-CoA + Acetyl-CoA <=> CoA + 3-Oxo-OPC6-CoA (R07895, EC 2.3.1.16). Catalysed by acetyl-CoA acyltransferase 1: ACAA1.
OPC4-CoA <=> trans-2-Enoyl-OPC4-CoA. OPC4-CoA + FAD <=> trans-2-Enoyl-OPC4-CoA + FADH2 (R07896, EC 1.3.3.6). Catalysed by acyl-CoA oxidase: ACOX3, ACOX1.
3-Oxo-OPC4-CoA <=> (+)-7-Isojasmonic acid CoA. (+)-7-Isojasmonic acid CoA + Acetyl-CoA <=> CoA + 3-Oxo-OPC4-CoA (R07899, EC 2.3.1.16). Catalysed by acetyl-CoA acyltransferase 1: ACAA1.
Pyruvate <=> Oxaloacetate. ATP + Pyruvate + HCO3- <=> ADP + Orthophosphate + Oxaloacetate (R00344, EC 6.4.1.1). Catalysed by pyruvate carboxylase: PC (105827442).
Citrate <=> Acetyl-CoA. ATP + Citrate + CoA <=> ADP + Orthophosphate + Acetyl-CoA + Oxaloacetate (R00352, EC 2.3.3.8). Catalysed by ATP citrate (pro-S)-lyase: ACLY (105820257).
(2S)-Ethylmalonyl-CoA <=> (2R)-Ethylmalonyl-CoA (R09979, EC 5.1.99.1). Catalysed by methylmalonyl-CoA/ethylmalonyl-CoA epimerase: MCEE.
2-Oxoglutarate <=> L-Glutamate. L-Glutamate + NADP+ + H2O <=> 2-Oxoglutarate + Ammonia + NADPH + H+ (R00248, EC 1.4.1.3). Catalysed by glutamate dehydrogenase (NAD(P)+): GLUD1 (105815993).
D-Erythrose 4-phosphate + Glycerone phosphate <=> Sedoheptulose 1,7-bisphosphate. Sedoheptulose 1,7-bisphosphate <=> Glycerone phosphate + D-Erythrose 4-phosphate (R01829, EC 4.1.2.13). Catalysed by fructose-bisphosphate aldolase, class I: ALDOB, ALDOC, ALDOA.
3-Methyl-2-oxobutanoic acid <=> L-Valine. L-Valine + 2-Oxoglutarate <=> 3-Methyl-2-oxobutanoic acid + L-Glutamate (R01214, EC 2.6.1.42). Catalysed by branched-chain amino acid aminotransferase: BCAT1, BCAT2.
(S)-3-Methyl-2-oxopentanoic acid <=> L-Isoleucine. L-Isoleucine + 2-Oxoglutarate <=> (S)-3-Methyl-2-oxopentanoic acid + L-Glutamate (R02199, EC 2.6.1.42). Catalysed by branched-chain amino acid aminotransferase: BCAT1, BCAT2.
D-Glycerate <=> 2-Phospho-D-glycerate. D-Glycerate + ATP <=> 2-Phospho-D-glycerate + ADP (R08572, EC 2.7.1.165). Catalysed by glycerate 2-kinase: GLYCTK (105806038).
L-Glutamate <=> L-Glutamyl-tRNA(Glu). tRNA(Glu) + L-Glutamate + ATP <=> L-Glutamyl-tRNA(Glu) + Diphosphate + AMP (R05578, EC 6.1.1.17). Catalysed by glutamyl-tRNA synthetase: EARS2 (105810925); bifunctional glutamyl/prolyl-tRNA synthetase: EPRS1 (105814622).
Malonyl-[acp] methyl ester <=> 3-Ketoglutaryl-[acp] methyl ester. Malonyl-[acp] methyl ester + Malonyl-[acyl-carrier protein] <=> 3-Ketoglutaryl-[acp] methyl ester + CO2 + Acyl-carrier protein (R10115, EC 2.3.1.179). Catalysed by 3-oxoacyl-[acyl-carrier-protein] synthase II: OXSM.
Glutaryl-[acp] methyl ester <=> 3-Ketopimeloyl-[acp] methyl ester. Glutaryl-[acp] methyl ester + Malonyl-[acyl-carrier protein] <=> 3-Ketopimeloyl-[acp] methyl ester + CO2 + Acyl-carrier protein (R10119, EC 2.3.1.179). Catalysed by 3-oxoacyl-[acyl-carrier-protein] synthase II: OXSM.
Dodecanoyl-[acyl-carrier protein] <=> Dodecanoic acid. Dodecanoyl-[acyl-carrier protein] + H2O <=> Acyl-carrier protein + Dodecanoic acid (R04014, EC 3.1.2.21). Catalysed by medium-chain acyl-[acyl-carrier-protein] hydrolase: OLAH (105823702).
Uridine <=> alpha-D-Ribose 1-phosphate. Uridine + Orthophosphate <=> Uracil + alpha-D-Ribose 1-phosphate (R01876, EC 2.4.2.3). Catalysed by uridine phosphorylase: UPP2 (105807386), UPP1 (105812505).
Riboflavin <=> FMN. ATP + Riboflavin <=> ADP + FMN (R00549, EC 2.7.1.26). Catalysed by riboflavin kinase: 105815499.
FMN <=> FAD. ATP + FMN <=> Diphosphate + FAD (R00161, EC 2.7.7.2). Catalysed by FAD synthetase: FLAD1 (105821874).
5-Methoxy-2-methyl-3-(all-trans-polyprenyl)benzene-1,4-diol <=> 3-Demethylubiquinol. 5-Methoxy-2-methyl-3-(all-trans-polyprenyl)benzene-1,4-diol + Reduced acceptor + Oxygen <=> 3-Demethylubiquinol + Acceptor + H2O (R12067, EC 1.14.99.60). Catalysed by 3-demethoxyubiquinol 3-hydroxylase: COQ7.
L-Cystathionine <=> L-Homocysteine. L-Cystathionine + H2O <=> L-Homocysteine + Ammonia + Pyruvate (R01286, EC 4.4.1.13). Catalysed by kynurenine---oxoglutarate transaminase / cysteine-S-conjugate beta-lyase / glutamine---phenylpyruvate transaminase: KYAT1 (105806668), KYAT3 (105823770).
L-Homocysteine <=> L-Methionine. 5-Methyltetrahydrofolate + L-Homocysteine <=> Tetrahydrofolate + L-Methionine (R00946, EC 2.1.1.13). Catalysed by 5-methyltetrahydrofolate--homocysteine methyltransferase: MTR (105823070).
Cob(II)yrinate a,c diamide <=> Adenosyl cobyrinate a,c diamide. 2 ATP + 2 Cob(II)yrinate a,c diamide + [Reduced NADPH---hemoprotein reductase] <=> 2 Triphosphate + 2 Adenosyl cobyrinate a,c diamide + [Oxidized NADPH---hemoprotein reductase] (R12184, EC 2.5.1.17). Catalysed by cob(I)alamin adenosyltransferase: MMAB (105815037).
5-Carboxy-2-pentenoyl-CoA <=> (3S)-3-Hydroxyadipyl-CoA. 5-Carboxy-2-pentenoyl-CoA + H2O <=> (3S)-3-Hydroxyadipyl-CoA (R06942, EC 4.2.1.17). Catalysed by enoyl-CoA hydratase: ECHS1; enoyl-CoA hydratase / 3-hydroxyacyl-CoA dehydrogenase / 3,2-trans-enoyl-CoA isomerase: EHHADH; enoyl-CoA hydratase / long-chain 3-hydroxyacyl-CoA dehydrogenase: HADHA.
(3S)-3-Hydroxyadipyl-CoA <=> 3-Oxoadipyl-CoA. (3S)-3-Hydroxyadipyl-CoA + NAD+ <=> 3-Oxoadipyl-CoA + NADH + H+ (R06941, EC 1.1.1.35). Catalysed by 3-hydroxyacyl-CoA dehydrogenase: HADH; enoyl-CoA hydratase / 3-hydroxyacyl-CoA dehydrogenase / 3,2-trans-enoyl-CoA isomerase: EHHADH.
D-Fructose 6-phosphate <=> D-Mannose 6-phosphate. D-Mannose 6-phosphate <=> D-Fructose 6-phosphate (R00772, EC 5.3.1.8). Catalysed by mannose-6-phosphate isomerase: MPI (105807269).
L-Galactose <=> L-Galactono-1,4-lactone. L-Galactose + NAD+ <=> L-Galactono-1,4-lactone + NADH + H+ (R07675, EC 1.1.1.122). Catalysed by D-threo-aldose 1-dehydrogenase: HSD17B14 (105809412).
Oxaloacetate <=> L-Aspartate. L-Aspartate + 2-Oxoglutarate <=> Oxaloacetate + L-Glutamate (R00355, EC 2.6.1.1). Catalysed by aspartate aminotransferase, cytoplasmic: GOT1L1, GOT1; aspartate aminotransferase, mitochondrial: GOT2.
Pyruvate <=> L-Alanine. L-Alanine + 2-Oxoglutarate <=> Pyruvate + L-Glutamate (R00258, EC 2.6.1.2). Catalysed by alanine transaminase: GPT (105813426), GPT2 (105818093).
L-Glutamate <=> N-Acetyl-L-glutamate. Acetyl-CoA + L-Glutamate <=> CoA + N-Acetyl-L-glutamate (R00259, EC 2.3.1.1). Catalysed by N-acetylglutamate synthase: NAGS (105822135).
7,8-Dihydroneopterin 3'-triphosphate <=> 6-Carboxy-5,6,7,8-tetrahydropterin. 7,8-Dihydroneopterin 3'-triphosphate + H2O <=> 6-Carboxy-5,6,7,8-tetrahydropterin + Acetaldehyde + Triphosphate (R09959, EC 4.1.2.50). Catalysed by 6-pyruvoyltetrahydropterin/6-carboxytetrahydropterin synthase: PTS.
Acetate <=> Acetyl-CoA. ATP + Acetate + CoA <=> AMP + Diphosphate + Acetyl-CoA (R00235, EC 6.2.1.1). Catalysed by acetyl-CoA synthetase: ACSS2 (105804908), ACSS1 (105818922).
2-Oxo-3-hydroxy-4-phosphobutanoate <=> O-Phospho-4-hydroxy-L-threonine. O-Phospho-4-hydroxy-L-threonine + 2-Oxoglutarate <=> 2-Oxo-3-hydroxy-4-phosphobutanoate + L-Glutamate (R05085, EC 2.6.1.52). Catalysed by phosphoserine aminotransferase: PSAT1.
Pyridoxine phosphate <=> Pyridoxal phosphate. Pyridoxine phosphate + Oxygen <=> Hydrogen peroxide + Pyridoxal phosphate (R00278, EC 1.4.3.5). Catalysed by pyridoxamine 5'-phosphate oxidase: PNPO (105824642).
Thiamin monophosphate <=> Thiamine. Thiamin monophosphate + H2O <=> Thiamine + Orthophosphate (R02135, EC 3.1.3.1, 3.1.3.2). Catalysed by alkaline phosphatase: ALPL, ALPI; low molecular weight phosphotyrosine protein phosphatase: ACP1 (105822629).
Thiamine <=> Thiamin diphosphate. ATP + Thiamine <=> AMP + Thiamin diphosphate (R00619, EC 2.7.6.2). Catalysed by thiamine pyrophosphokinase: TPK1 (105815410).
L-Tryptophan <=> Tryptamine. L-Tryptophan <=> Tryptamine + CO2 (R00685, EC 4.1.1.105, 4.1.1.28). Catalysed by aromatic-L-amino-acid/L-tryptophan decarboxylase: DDC.
2-trans,6-trans-Farnesal <=> Farnesoic acid. 2-trans,6-trans-Farnesal + NAD+ + H2O <=> Farnesoic acid + NADH + H+ (R08146, EC 1.2.1.3). Catalysed by aldehyde dehydrogenase (NAD+): ALDH1B1, ALDH3A2, ALDH2.
L-Threonine <=> 2-Oxobutanoate. L-Threonine <=> 2-Oxobutanoate + Ammonia (R00996, EC 4.3.1.19). Catalysed by L-serine/L-threonine ammonia-lyase: SDS (105825648), SDSL (105825681).
L-Tyrosine <=> Tyramine. L-Tyrosine <=> Tyramine + CO2 (R00736, EC 4.1.1.28). Catalysed by aromatic-L-amino-acid/L-tryptophan decarboxylase: DDC.
Ammonia <=> L-Glutamine. ATP + L-Glutamate + Ammonia <=> ADP + Orthophosphate + L-Glutamine (R00253, EC 6.3.1.2). Catalysed by glutamine synthetase: GLUL (105806788).
(2R)-3-Sulfolactate <=> 3-Sulfopyruvate. (2R)-3-Sulfolactate + NAD+ <=> 3-Sulfopyruvate + NADH + H+ (R07136, EC 1.1.1.37). Catalysed by malate dehydrogenase: MDH1; malate dehydrogenase: MDH2.
N-Acetylornithine <=> L-Ornithine. N-Acetylornithine + H2O <=> Acetate + L-Ornithine (R00669, EC 3.5.1.14). Catalysed by aminoacylase: ACY1 (105820431).

Name of this pathway: Metabolic pathways - Propithecus coquereli (Coquerel's sifaka)
KEGG pathway pcoq01100
